# Pyruvate metabolism - Porphyrobacter sp. HT-58-2
KEGG pathway phz00620
Organism: Porphyrobacter sp. HT-58-2 (Prokaryotes > Bacteria > Alphaproteobacteria > Porphyrobacter)
The steps and any description are KEGG's general ones. This genome's genes are matched to them by orthology.
Class: Metabolism > Carbohydrate metabolism

Pyruvate oxidation, pyruvate => acetyl-CoA (module M00307, complete in this genome)
1) Pyruvate + Thiamin diphosphate => 2-(alpha-Hydroxyethyl)thiamine diphosphate. Pyruvate + Thiamin diphosphate <=> 2-(alpha-Hydroxyethyl)thiamine diphosphate + CO2 (R00014, EC 1.2.4.1). Catalysed by pyruvate dehydrogenase E1 component subunit alpha: pdhA (CHX26_11210); pyruvate dehydrogenase E1 component subunit beta: CHX26_11205.
2) 2-(alpha-Hydroxyethyl)thiamine diphosphate + Enzyme N6-(lipoyl)lysine <=> [Dihydrolipoyllysine-residue acetyltransferase] S-acetyldihydrolipoyllysine + Thiamin diphosphate (R03270, EC 1.2.4.1). Catalysed by pyruvate dehydrogenase E1 component subunit alpha: pdhA; pyruvate dehydrogenase E1 component subunit beta: CHX26_11205.
3) [Dihydrolipoyllysine-residue acetyltransferase] S-acetyldihydrolipoyllysine <=> Acetyl-CoA + Enzyme N6-(dihydrolipoyl)lysine. Acetyl-CoA + Enzyme N6-(dihydrolipoyl)lysine <=> CoA + [Dihydrolipoyllysine-residue acetyltransferase] S-acetyldihydrolipoyllysine (R02569, EC 2.3.1.12). Catalysed by pyruvate dehydrogenase E2 component (dihydrolipoyllysine-residue acetyltransferase): CHX26_11030.
- Alternative to steps 1-3: Pyruvate => Acetyl-CoA. Pyruvate + CoA + NAD+ <=> Acetyl-CoA + CO2 + NADH + H+ (R00209, EC 1.2.1.104). Catalysed by pyruvate dehydrogenase E1 component subunit alpha: pdhA; pyruvate dehydrogenase E1 component subunit beta: CHX26_11205; dihydrolipoyl dehydrogenase: lpdA (CHX26_11040), lpdA (CHX26_12510); pyruvate dehydrogenase E2 component (dihydrolipoyllysine-residue acetyltransferase): CHX26_11030.
4) Enzyme N6-(dihydrolipoyl)lysine <=> Enzyme N6-(lipoyl)lysine. Enzyme N6-(dihydrolipoyl)lysine + NAD+ <=> Enzyme N6-(lipoyl)lysine + NADH + H+ (R07618, EC 1.8.1.4). Catalysed by dihydrolipoyl dehydrogenase: lpdA.

CAM (Crassulacean acid metabolism), dark (module M00168, complete in this genome)
1) Phosphoenolpyruvate + CO2 => Oxaloacetate. Orthophosphate + Oxaloacetate <=> H2O + Phosphoenolpyruvate + CO2 (R00345, EC 4.1.1.31). Catalysed by phosphoenolpyruvate carboxylase: CHX26_06585.
2) Oxaloacetate <=> (S)-Malate. (S)-Malate + NAD+ <=> Oxaloacetate + NADH + H+ (R00342, EC 1.1.1.37). Catalysed by malate dehydrogenase: mdh (CHX26_12485).

CAM (Crassulacean acid metabolism), light (module M00169, complete in this genome)
1) (S)-Malate <=> Pyruvate + CO2. (S)-Malate + NADP+ <=> Pyruvate + CO2 + NADPH + H+ (R00216, EC 1.1.1.40). Catalysed by malate dehydrogenase (oxaloacetate-decarboxylating)(NADP+): CHX26_01630.
2) Pyruvate <=> Phosphoenolpyruvate. ATP + Pyruvate + Orthophosphate <=> AMP + Phosphoenolpyruvate + Diphosphate (R00206, EC 2.7.9.1). Catalysed by pyruvate, orthophosphate dikinase: CHX26_10785.

Further reactions
- Phosphoenolpyruvate => Pyruvate. ATP + Pyruvate <=> ADP + Phosphoenolpyruvate (R00200, EC 2.7.1.40). Catalysed by pyruvate kinase: pyk (CHX26_00370).
- Acetate <=> Acetyl adenylate. ATP + Acetate <=> Diphosphate + Acetyl adenylate (R00316, EC 6.2.1.1). Catalysed by acetyl-CoA synthetase: acs (CHX26_06675).
- Acetyl adenylate <=> Acetyl-CoA. Acetyl adenylate + CoA <=> AMP + Acetyl-CoA (R00236, EC 6.2.1.1). Catalysed by acetyl-CoA synthetase: acs.
- Acetyl-CoA => Acetoacetyl-CoA. 2 Acetyl-CoA <=> CoA + Acetoacetyl-CoA (R00238, EC 2.3.1.9). Catalysed by acetyl-CoA C-acetyltransferase: CHX26_03245, CHX26_04380, CHX26_04385, CHX26_11465.
- Acetyl-CoA => (S)-Malate. (S)-Malate + CoA <=> Acetyl-CoA + H2O + Glyoxylate (R00472, EC 2.3.3.9). Catalysed by malate synthase: CHX26_13530.
- Acetyl-CoA => Malonyl-CoA. ATP + Acetyl-CoA + HCO3- <=> ADP + Orthophosphate + Malonyl-CoA (R00742, EC 6.4.1.2). Catalysed by acetyl-CoA carboxylase, biotin carboxylase subunit: accC (CHX26_08155); acetyl-CoA carboxylase carboxyl transferase subunit alpha: CHX26_09975; acetyl-CoA carboxylase carboxyl transferase subunit beta: CHX26_12230; acetyl-CoA carboxylase biotin carboxyl carrier protein: accB (CHX26_08160).
- Acetyl-CoA => alpha-Isopropylmalate. alpha-Isopropylmalate + CoA <=> Acetyl-CoA + 3-Methyl-2-oxobutanoic acid + H2O (R01213, EC 2.3.3.13). Catalysed by 2-isopropylmalate synthase: leuA (CHX26_10435).
- Oxaloacetate <=> Phosphoenolpyruvate. ATP + Oxaloacetate <=> ADP + Phosphoenolpyruvate + CO2 (R00341, EC 4.1.1.49). Catalysed by phosphoenolpyruvate carboxykinase (ATP): CHX26_07400.
- Phosphoenolpyruvate => Pyruvate. Nucleoside triphosphate + Pyruvate <=> NDP + Phosphoenolpyruvate (R02320, EC 2.7.1.40). Catalysed by pyruvate kinase: pyk.
- (S)-Malate <=> Fumarate. (S)-Malate <=> Fumarate + H2O (R01082, EC 4.2.1.2). Catalysed by fumarate hydratase, class II: fumC (CHX26_02500).
- (S)-Lactate => Pyruvate. (S)-Lactate + 2 Ferricytochrome c <=> Pyruvate + 2 Ferrocytochrome c + 2 H+ (R00196, EC 1.1.2.3). Catalysed by L-lactate dehydrogenase (cytochrome): CHX26_10445.
- (S)-Lactate => Acetate. (S)-Lactate + Oxygen <=> Acetate + CO2 + H2O (R00319, EC 1.13.12.4). Catalysed by lactate 2-monooxygenase: CHX26_13775.
- Ethanol <=> Acetaldehyde. Ethanol + NADP+ <=> Acetaldehyde + NADPH + H+ (R00746, EC 1.1.1.2). Catalysed by alcohol dehydrogenase (NADP+): CHX26_05505.
- Acetaldehyde <=> Acetyl-CoA. Acetaldehyde + CoA + NAD+ <=> Acetyl-CoA + NADH + H+ (R00228, EC 1.2.1.10). Catalysed by acetaldehyde dehydrogenase: CHX26_05325.
- Acetaldehyde <=> Acetate. Acetaldehyde + NADP+ + H2O <=> Acetate + NADPH + H+ (R00711, EC 1.2.1.-). Catalysed by aldehyde dehydrogenase: CHX26_04980.
- Ethanol <=> Acetaldehyde. Ethanol + NAD+ <=> Acetaldehyde + NADH + H+ (R00754, EC 1.1.1.1). Catalysed by S-(hydroxymethyl)glutathione dehydrogenase / alcohol dehydrogenase: CHX26_03945, CHX26_05710.
- (R)-S-Lactoylglutathione => (R)-Lactate. (R)-S-Lactoylglutathione + H2O <=> Glutathione + (R)-Lactate (R01736, EC 3.1.2.6). Catalysed by hydroxyacylglutathione hydrolase: gloB (CHX26_12130), CHX26_13245.
- (R)-S-Lactoylglutathione <=> Methylglyoxal. (R)-S-Lactoylglutathione <=> Glutathione + Methylglyoxal (R02530, EC 4.4.1.5). Catalysed by lactoylglutathione lyase: CHX26_14880.
- Ethanol <=> Acetaldehyde. Ethanol + 2 Ferricytochrome c <=> 2 Ferrocytochrome c + Acetaldehyde + 2 H+ (R05198, EC 1.1.2.8). Catalysed by alcohol dehydrogenase (cytochrome c): CHX26_05005.

Compounds on the reference map, across all species
Pyruvate; Acetyl-CoA; Acetate; Oxaloacetate; Succinate; Formate; Thiamin diphosphate; Phosphoenolpyruvate; Malonyl-CoA; Acetaldehyde; Fumarate; (S)-Malate; (S)-Lactate; Acetyl phosphate; (R)-Lactate; Acetoacetyl-CoA; (S)-Lactaldehyde; Ethanol; Methylglyoxal; (R)-Lactaldehyde; (R)-2-Hydroxybutane-1,2,4-tricarboxylate; (R)-2-Ethylmalate; alpha-Isopropylmalate; Acetylenedicarboxylate; (R)-S-Lactoylglutathione; 2-Hydroxyethylenedicarboxylate; 2-(alpha-Hydroxyethyl)thiamine diphosphate; Acetyl adenylate; 2-Propylmalate; Enzyme N6-(lipoyl)lysine; Enzyme N6-(dihydrolipoyl)lysine; [Dihydrolipoyllysine-residue acetyltransferase] S-acetyldihydrolipoyllysine

Modules complete in this genome
- CAM (Crassulacean acid metabolism), dark (M00168)
- Pyruvate oxidation, pyruvate => acetyl-CoA (M00307)
- CAM (Crassulacean acid metabolism), light (M00169)

Related pathways
- Glycolysis / Gluconeogenesis; Citrate cycle (TCA cycle); Fatty acid biosynthesis; Alanine, aspartate and glutamate metabolism; Glycine, serine and threonine metabolism; Valine, leucine and isoleucine biosynthesis; Lysine biosynthesis; Glyoxylate and dicarboxylate metabolism; Propanoate metabolism; Butanoate metabolism; Nicotinate and nicotinamide metabolism
